One subsystem of AGORA2 Blautia nov ERR1203955, a genome-scale metabolic model of Blautia nov ERR1203955, version 2.01: 18 reactions and 2 genes.

1. Hydrolysis of L-alanyl-L-aspartate, EC 3.4.11.23
   L-alanyl-L-aspartate + H2O <-> L-alanine + L-aspartate  (cytosol)
   Genes: ERR1203955.contigs.RAST.CDS.890 or ERR1203955.contigs.RAST.CDS.2881

2. Hydrolysis of L-alanyl-L-glutamine, EC 3.4.11.23
   L-alanyl-L-glutamine + H2O <-> L-alanine + L-glutamine  (cytosol)
   Genes: ERR1203955.contigs.RAST.CDS.890 or ERR1203955.contigs.RAST.CDS.2881

3. Hydrolysis of L-alanyl-L-glutamate, EC 3.4.11.23
   L-alanyl-L-glutamate + H2O <-> L-alanine + L-glutamate  (cytosol)
   Genes: ERR1203955.contigs.RAST.CDS.890 or ERR1203955.contigs.RAST.CDS.2881

4. Hydrolysis of L-alanylglycine, EC 3.4.11.23
   L-alanylglycine + H2O <-> L-alanine + Glycine  (cytosol)
   Genes: ERR1203955.contigs.RAST.CDS.890 or ERR1203955.contigs.RAST.CDS.2881

5. Hydrolysis of L-alanyl-L-histidine, EC 3.4.11.23
   L-alanyl-L-histidine + H2O <-> L-alanine + L-histidine  (cytosol)
   Genes: ERR1203955.contigs.RAST.CDS.890 or ERR1203955.contigs.RAST.CDS.2881

6. Hydrolysis of L-alanyl-L-leucine, EC 3.4.11.23
   L-alanyl-L-leucine + H2O <-> L-alanine + L-leucine  (cytosol)
   Genes: ERR1203955.contigs.RAST.CDS.890 or ERR1203955.contigs.RAST.CDS.2881

7. Hydrolysis of L-alanyl-L-threonine, EC 3.4.11.23
   L-alanyl-L-threonine + H2O <-> L-alanine + L-threonine  (cytosol)
   Genes: ERR1203955.contigs.RAST.CDS.890 or ERR1203955.contigs.RAST.CDS.2881

8. Hydrolysis of L-methionyl-L-alanine, EC 3.4.11.23
   H2O + L-methionyl-L-alanine <-> L-alanine + L-methionine  (cytosol)
   Genes: ERR1203955.contigs.RAST.CDS.890 or ERR1203955.contigs.RAST.CDS.2881

9. Hydrolysis of Glycyl-L-methionine, EC 3.4.11.23
   Glycyl-L-methionine + H2O <-> Glycine + L-methionine  (cytosol)
   Genes: ERR1203955.contigs.RAST.CDS.890 or ERR1203955.contigs.RAST.CDS.2881

10. Hydrolysis of Glycyl-L-asparagine, EC 3.4.11.23
   Glycyl-L-asparagine + H2O <-> L-asparagine + Glycine  (cytosol)
   Genes: ERR1203955.contigs.RAST.CDS.890 or ERR1203955.contigs.RAST.CDS.2881

11. Hydrolysis of Glycyl-L-aspartate, EC 3.4.11.23
   Glycyl-L-aspartate + H2O <-> L-aspartate + Glycine  (cytosol)
   Genes: ERR1203955.contigs.RAST.CDS.890 or ERR1203955.contigs.RAST.CDS.2881

12. Hydrolysis of Glycyl-L-glutamine, EC 3.4.11.23
   Glycyl-L-glutamine + H2O <-> L-glutamine + Glycine  (cytosol)
   Genes: ERR1203955.contigs.RAST.CDS.890 or ERR1203955.contigs.RAST.CDS.2881

13. Hydrolysis of Glycyl-L-glutamate, EC 3.4.11.23
   Glycyl-L-glutamate + H2O <-> L-glutamate + Glycine  (cytosol)
   Genes: ERR1203955.contigs.RAST.CDS.890 or ERR1203955.contigs.RAST.CDS.2881

14. Hydrolysis of Glycylleucine, EC 3.4.11.2
   Glycylleucine + H2O <-> Glycine + L-leucine  (cytosol)
   Genes: ERR1203955.contigs.RAST.CDS.890 or ERR1203955.contigs.RAST.CDS.2881

15. Hydrolysis of Glycylphenylalanine, EC 3.4.11.2
   Glycylphenylalanine + H2O <-> Glycine + L-phenylalanine  (cytosol)
   Genes: ERR1203955.contigs.RAST.CDS.890 or ERR1203955.contigs.RAST.CDS.2881

16. Hydrolysis of Prolylglycine, EC 3.4.13.18
   Glycylproline + H2O <-> Glycine + L-proline  (cytosol)
   Genes: ERR1203955.contigs.RAST.CDS.890 or ERR1203955.contigs.RAST.CDS.2881

17. Hydrolysis of Glycyl-L-tyrosine, EC 3.4.11.23
   Glycyl-L-tyrosine + H2O <-> Glycine + L-tyrosine  (cytosol)
   Genes: ERR1203955.contigs.RAST.CDS.890 or ERR1203955.contigs.RAST.CDS.2881

18. Gly-Cys aminopeptidase
   Gly-Cys + H2O -> L-cysteine + Glycine  (cytosol)
   Genes: ERR1203955.contigs.RAST.CDS.890 or ERR1203955.contigs.RAST.CDS.2881

Genes: ERR1203955.contigs.RAST.CDS.890, ERR1203955.contigs.RAST.CDS.2881

Subsystem: Peptide metabolism